One subsystem of Lactobacillus plantarum strain ATCC 8014 (Tjmoutinho/Lactobacillus), a genome-scale metabolic model of Lactiplantibacillus plantarum: 3 reactions and 2 genes.
The model file names no subsystems; reactions are grouped by the subsystem or pathway that their identifiers have in BiGG, VMH, KEGG or MetaCyc, so a group may be only a fragment of its pathway.

1. L-3-Aminobutyryl-CoA ammonia-lyase, EC 4.3.1.14
   L-3-Aminobutyryl-CoA <=> NH3 + H+ + Crotonyl-CoA  (cytosol)
   Genes: 1590_._586_._peg_._1100

2. 6-Amino-2-oxohexanoate cyclation
   2-Oxo-6-aminocaproate => H2O + H+ + delta1-Piperideine-2-carboxylate  (cytosol)

3. N2-(D-1-carboxylethyl)-L-lysine:NADP+ oxidoreductase (L-lysine-forming), EC 1.5.1.16
   H2O + NADP + Lysopine <=> NADPH + Pyruvate + L-Lysine + H+  (cytosol)
   Genes: 1590_._586_._peg_._1980

Genes: 1590_._586_._peg_._1100, 1590_._586_._peg_._1980

Subsystem: Lysine degradation